725.21 (emmamglass/Bacterial_Pathogens_GENRE_Database): Drug metabolism - other enzymes
Organism: Haemophilus influenzae biotype aegyptius
9 reactions and 10 genes.
The model file names no subsystems; reactions are grouped by the subsystem or pathway that their identifiers have in BiGG, VMH, KEGG or MetaCyc, so a group may be only a fragment of its pathway.
Identifiers like hif:HIBPF_07070 are KEGG genes, often of other species, which seem to stand in for this genome's matching genes.

- 5'-Deoxy-5-fluorocytidine + H2O + H+ <-> Doxifluridine + NH3 in the cytosol. 5'-deoxy-5-fluorocytidine aminohydrolase (EC 3.5.4.5), encoded by hif:HIBPF_07070 or dau:Daud_2046.
- 6-Methylmercaptopurine + PRPP <-> 6-Methylthioinosine-5'-monophosphate + PPi + H+ in the cytosol. 6-Methylthiopurine 5'-Monophosphate Ribonucleotide:Diphosphate Phospho-D-Ribosyltransferase (EC 2.4.2.8), encoded by hif:HIBPF_11210.
- Mercaptopurine + PRPP <-> 6-Thioinosine 5'-monophosphate + PPi + H+ in the cytosol. 6-Thioinosine 5'-Monophosphate:Diphosphate Phospho-D-Ribosyltransferase (EC 2.4.2.8), encoded by hif:HIBPF_11210.
- H2O + NAD + 6-Thioinosine 5'-monophosphate <-> 6-Thioxanthine 5'-monophosphate + NADH + H+ in the cytosol. 6-thioinosine 5'-monophosphate:NAD+ oxidoreductase (EC 1.1.1.205), encoded by cbla:CBLAS_0458 or hif:HIBPF_01600.
- H2O + ATP + L-Glutamine + 6-Thioxanthine 5'-monophosphate <-> 6-Thioguanosine monophosphate + PPi + AMP + L-Glutamate + 3 H+ in the cytosol. 6-Thioxanthine 5'-Monophosphate:L-Glutamine Amido-Ligase (Amp-Forming) (EC 6.3.5.2), encoded by hif:HIBPF_01610.
- Thioguanine + PRPP <-> 6-Thioguanosine monophosphate + PPi + H+ in the cytosol. 6-Thioguanosine Monophosphate:Diphosphate Phospho-D-Ribosyltransferase (EC 2.4.2.8), encoded by hif:HIBPF_11210.
- 5-FU + Ribose 1-phosphate -> 5-Fluorouridine + Phosphate in the cytosol. 5-fluorouridine:phosphate alpha-D-ribosyltransferase (EC 2.4.2.3), encoded by hif:HIBPF_02230.
- ATP + 5-Fluorouridine <-> 5-Fluorouridine monophosphate + ADP + H+ in the cytosol. ATP:5-fluorouridine 5'-phosphotransferase (EC 2.7.1.48), encoded by hif:HIBPF_19560 or abat:CFX1CAM_0174.
- Floxuridine + ATP <-> 5-Fluorodeoxyuridine monophosphate + ADP + H+ in the cytosol. ATP:5-fluorodeoxyuridine 5'-phosphotransferase (EC 2.7.1.21), encoded by hif:HIBPF_18050.